A KEGG organism pathway
Organism: Mesorhizobium sp. 131-2-1
Genes are placed on KEGG's reference pathway by orthology. The organism may not use every step.
Only part of this genome's gene assignments is listed here.

[Reactions]
Nitrogen => Ammonia. 16 ATP + Nitrogen + 8 Reduced ferredoxin + 8 H+ + 16 H2O <=> 16 Orthophosphate + 16 ADP + 8 Oxidized ferredoxin + 2 Ammonia + Hydrogen (R05185, EC 1.18.6.1). Catalysed by nitrogenase iron protein NifH: nifH (MesoLj131a_63550).

Name of this pathway: Nitrogen cycle - Mesorhizobium sp. 131-2-1
KEGG pathway mesx01310
Class: Pathway map
